# De Novo Triacylglycerol Biosynthesis TG(14:1(9Z)/22:6(4Z,7Z,10Z,13Z,16Z,19Z)/22:6(4Z,7Z,10Z,13Z,16Z,19Z)) (SMP0088750, PW089769)

Organism: Rattus norvegicus
Category: Metabolic
Propagated by homology from PW022054

## Reactions
1. NADH + Dihydroxyacetone phosphate + Hydrogen Ion => NAD + Glycerol 3-phosphate; enzyme: Glycerol-3-phosphate dehydrogenase [NAD(+)], cytoplasmic (Gpd1l)
2. Myristoleoyl-CoA + Glycerol 3-phosphate => Coenzyme A + LPA(14:1(9Z)/0:0); enzyme: Glycerol-3-phosphate acyltransferase 2, mitochondrial (Gpat2)
3. Transport: LPA(14:1(9Z)/0:0) [Mitochondrial Outer Membrane] => LPA(14:1(9Z)/0:0) [Endoplasmic Reticulum Membrane]
4. Docosahexaenoyl-CoA + LPA(14:1(9Z)/0:0) => Coenzyme A + PA(14:1(9Z)/22:6(4Z,7Z,10Z,13Z,16Z,19Z)); enzyme: 1-acylglycerol-3-phosphate O-acyltransferase 1
5. Water + PA(14:1(9Z)/22:6(4Z,7Z,10Z,13Z,16Z,19Z)) => DG(14:1(9Z)/22:6(4Z,7Z,10Z,13Z,16Z,19Z)/0:0) + Phosphate; enzyme: Lipin 2
6. Docosahexaenoyl-CoA + DG(14:1(9Z)/22:6(4Z,7Z,10Z,13Z,16Z,19Z)/0:0) => Coenzyme A + TG(14:1(9Z)/22:6(4Z,7Z,10Z,13Z,16Z,19Z)/22:6(4Z,7Z,10Z,13Z,16Z,19Z)); enzyme: Diacylglycerol O-acyltransferase (Dgat1)

## Linked pathways
Glycolysis via Dihydroxyacetone phosphate

## Proteins
Glycerol-3-phosphate dehydrogenase [NAD(+)] (Gpd1l, D3ZAP9); Glycerol-3-phosphate acyltransferase 2, mitochondrial (Gpat2, D3ZI76); 1-acylglycerol-3-phosphate O-acyltransferase 1; Lipin 2; Diacylglycerol O-acyltransferase 1 (Dgat1, Q9ERM3)

## Metabolites
Coenzyme A; DG(14:1(9Z)/22:6(4Z,7Z,10Z,13Z,16Z,19Z)/0:0); Dihydroxyacetone phosphate; Docosahexaenoyl-CoA; Glycerol 3-phosphate; Hydrogen Ion; LPA(14:1(9Z)/0:0); Myristoleoyl-CoA; NAD; NADH; PA(14:1(9Z)/22:6(4Z,7Z,10Z,13Z,16Z,19Z)); Phosphate; TG(14:1(9Z)/22:6(4Z,7Z,10Z,13Z,16Z,19Z)/22:6(4Z,7Z,10Z,13Z,16Z,19Z)); Water

## Summary
A triglyceride (TG, triacylglycerol, TAG, or triacylglyceride) is an ester derived from glycerol and three fatty acids. Triglycerides are the main constituents of body fat in humans and other animals, as well as vegetable fat. They are also present in the blood to enable the bidirectional transference of adipose fat and blood glucose from the liver, and are a major component of human skin oils (Wikipedia). De novo biosynthesis of triglycerides is also known as the phosphatidic acid pathway, and it is mainly associated with the liver and adipose tissue. All membrane-localized enzymes are coloured dark green in the image. First, dihydroxyacetone phosphate (or glycerone phosphate) from glycolysis is used by the cytosolic enzyme glycerol-3-phosphate dehydrogenase [NAD(+)] to synthesize sn-glycerol 3-phosphate. Second, the mitochondrial outer membrane enzyme glycerol-3-phosphate acyltransferase esterifies an acyl-group to the sn-1 position of sn-glycerol 3-phosphate to form 1-acyl-sn-glycerol 3-phosphate (lysophosphatidic acid or LPA). The next three steps are localized to the endoplasmic reticulum membrane. The enzyme 1-acyl-sn-glycerol-3-phosphate acyltransferase converts LPA into phosphatidic acid (1,2-diacyl-sn-glycerol 3-phosphate) by esterifying an acyl-group to the sn-2 position of the glycerol backbone. Next, magnesium-dependent phosphatidate phosphatase catalyzes the conversion of phosphatidic acid into diacylglycerol. Last, the enzyme diacylglycerol O-acyltransferase synthesizes triacylglycerol from diacylglycerol and a fatty acyl-CoA.